AGORA 1.03 Blastococcus massiliensis AP3: Pentose and glucuronate interconversions
Organism: Blastococcus massiliensis AP3
7 reactions and 8 genes.

1. L-arabinitol:NADP oxidoreductase (ABTOXy)
   L-arabinitol + NADP+ <-> L-arabinose + H+ + NADPH  (cytosol)
   Genes: g.208017.CDS.2169

2. L-arabinose isomerase (ARAI), EC 5.3.1.4, 5.3.1.5
   L-arabinose <-> L-Ribulose  (cytosol)
   Genes: g.208017.CDS.2413 or g.208017.CDS.3442

3. L-ribulose-5-phosphate 3-epimerase (RB5PE)
   L-Ribulose 5-phosphate <-> L-Xylulose 5-phosphate  (cytosol)
   Genes: g.208017.CDS.2098

4. Ribulose isomerase, irreversible (RBLIi)
   D-ribulose -> D-Arabinose  (cytosol)
   Genes: unknown gene

5. Rhamnulose-1-phosphate aldolase (xylulose-1-phosphate) (RMPA2)
   L-Xylulose 1-phosphate -> Dihydroxyacetone phosphate + glycolaldehyde  (cytosol)
   Genes: g.208017.CDS.3246

6. UDPglucoseNAD+ oxidoreductase (UDPGDr)
   H2O + 2 NAD+ + UDPglucose <-> 3 H+ + 2 NADH + UDP-D-glucuronate  (cytosol)
   Genes: g.208017.CDS.1082 or g.208017.CDS.1333

7. xylose isomerase (XYLI1), EC 5.3.1.5
   aldehydo-D-xylose <-> D-xylulose  (cytosol)
   Genes: g.208017.CDS.3693